Pentose Phosphate Pathway in Mus musculus
Subsystem of RAW264_7_without metabolites (mabouelkheirdepauw/modelwithoutmetabolites), a genome-scale metabolic model of Mus musculus. It holds 14 reactions and 15 genes.

1. Deoxyribokinase, EC 2.7.1.15
   ATP + Deoxyribose => 2-Deoxy-D-ribose 5-phosphate + ADP + H+  (cytoplasm)
   Genes: Rbks

2. Deoxyribose-phosphate aldolase, EC 4.1.2.4
   2-Deoxy-D-ribose 5-phosphate => Acetaldehyde + Glyceraldehyde 3-phosphate  (cytoplasm)

3. Transaldolase, EC 2.2.1.2
   Glyceraldehyde 3-phosphate + Sedoheptulose 7-phosphate <=> D-Erythrose 4-phosphate + D-Fructose 6-phosphate  (cytoplasm)
   Genes: Taldo1

4. Transketolase, EC 2.2.1.1
   D-Erythrose 4-phosphate + D-Xylulose 5-phosphate <=> D-Fructose 6-phosphate + Glyceraldehyde 3-phosphate  (cytoplasm)
   Genes: (Tkt) or (Tktl2) or (Tktl1)

5. Transketolase, EC 2.2.1.1
   alpha-D-Ribose 5-phosphate + D-Xylulose 5-phosphate <=> Glyceraldehyde 3-phosphate + Sedoheptulose 7-phosphate  (cytoplasm)
   Genes: (Tkt) or (Tktl2) or (Tktl1)

6. G6PDH1rer
   D-Glucose 6-phosphate + NAD+ <=> 6-phospho-D-glucono-1;5-lactone + H+ + NADH  (endoplasmic_reticulum)
   Genes: H6pd

7. G6PDH2rer
   D-Glucose 6-phosphate + NADP+ <=> 6-phospho-D-glucono-1;5-lactone + H+ + NADPH  (endoplasmic_reticulum)
   Genes: H6pd

8. Glucose 6-phosphate dehydrogenase, EC 1.1.1.363, 1.1.1.49
   D-Glucose 6-phosphate + NADP+ <=> 6-phospho-D-glucono-1;5-lactone + H+ + NADPH  (cytoplasm)
   Genes: G6pdx

9. 6-phosphogluconolactonase, EC 3.1.1.31
   6-phospho-D-glucono-1;5-lactone + H2O => 6-Phospho-D-gluconate + H+  (cytoplasm)
   Genes: Pgls

10. Phosphogluconate dehydrogenase, EC 1.1.1.351, 1.1.1.44
   6-Phospho-D-gluconate + NADP+ => CO2 + NADPH + D-Ribulose 5-phosphate  (cytoplasm)
   Genes: Pgd

11. Ribulose 5-phosphate 3-epimerase, EC 5.1.3.1
   D-Ribulose 5-phosphate <=> D-Xylulose 5-phosphate  (cytoplasm)
   Genes: (Rpe) or (Rpe)

12. Ribose-5-phosphate isomerase, EC 5.3.1.6
   alpha-D-Ribose 5-phosphate <=> D-Ribulose 5-phosphate  (cytoplasm)
   Genes: Rpia

13. Phosphopentomutase, EC 5.4.2, 5.4.2.2, 5.4.2.7
   alpha-D-Ribose 1-phosphate <=> alpha-D-Ribose 5-phosphate  (cytoplasm)
   Genes: Pgm1

14. Phosphoribosylpyrophosphate synthetase, EC 2.7.6.1
   ATP + alpha-D-Ribose 5-phosphate <=> AMP + H+ + 5-Phospho-alpha-D-ribose 1-diphosphate  (cytoplasm)
   Genes: (Prps1l1) or (Prps1) or (Prps1l1) or (Prps2)

Genes: Rbks, H6pd, G6pdx, Pgd, Pgls, Pgm1, Prps1l1, Prps1, Prps2, Rpe, Rpia, Taldo1, Tkt, Tktl2, Tktl1